Pathway: Two-component system - Helicobacter pylori BM012A
KEGG pathway heb02020
Organism: Helicobacter pylori BM012A (Prokaryotes > Bacteria > Campylobacterota > Helicobacter)
Derived from the reference map by orthology, which does not show that the pathway is active here.
Class: Environmental Information Processing > Signal transduction

Interactions and regulation (reference wiring, genes placed by orthology):
- Acetoacetate is linked to U063_0586 [atoS] (relation type not given).
- The complex of U063_1374 [cheA] + U063_0425 [mcp]/U063_0442 [mcp]/U063_0446 [mcp] + U063_1375 [cheW] activates U063_1272 [cheY] and U063_0022 [cheV]/U063_0920 [cheV]/U063_1373 [cheV] by phosphorylation.

Genes:
- U063_1223: HtrA protease/chaperone protein [K04771; EC 3.4.21.107]
- U063_0281: Heavy metal RND efflux outer membrane protein [K07796]
- U063_0280: putative Co/Zn/Cd efflux system membrane fusion protein [K07798]
- U063_0279: Cobalt-zinc-cadmium resistance protein CzcA [K07787]
- U063_0458: Flagellin [K02406]
- U063_0907: Flagellin [K02406]
- U063_1236: RNA polymerase sigma factor for flagellar operon [K02405]
- U063_1119: Flagellar motor rotation protein MotA [K02556]
- U063_1546: Chromosomal replication initiator protein DnaA [K02313]
- U063_1463: Carbon storage regulator [K03563]
- U063_0820: Glutamine synthetase [K01915; EC 6.3.1.2]
- U063_0586: Flagellar sensory histidine kinase FlgS [K07710; EC 2.7.13.3]
- U063_0997: Short chain fatty acids transporter [K02106]
- U063_0994: 3-ketoacyl-CoA thiolase [K00626; EC 2.3.1.9]
- U063_1018: RNA polymerase sigma-54 factor RpoN [K03092]
- U063_0936: Quinone-reactive Ni/Fe hydrogenase, cytochrome b subunit [K03620]
- U063_0425: methyl-accepting chemotaxis protein [K03406]
- U063_0442: methyl-accepting chemotaxis protein [K03406]
- U063_0446: methyl-accepting chemotaxis protein [K03406]
- U063_1375: Positive regulator of CheA protein activity CheW [K03408]
- U063_1374: Signal transduction histidine kinase CheA [K03407; EC 2.7.13.3]
- U063_1272: Chemotaxis regulator [K03413]
- U063_0022: Chemotaxis protein CheV [K03415]
- U063_0920: Chemotaxis protein CheV [K03415]
- U063_1373: Chemotaxis protein CheV [K03415]
- U063_1590: Ubiquinol-cytochrome C reductase iron-sulfur subunit [K00411; EC 7.1.1.8]
- U063_1591: Ubiquinol--cytochrome c reductase cytochrome B subunit [K00412]
- U063_1592: ubiquinol cytochrome C oxidoreductase cytochrome C1 subunit [K00413]
- U063_0120: Cytochrome C553 [K08738]
- U063_0483: Cytochrome c oxidase subunit CcoN [K00404; EC 7.1.1.9]
- U063_0484: Cytochrome c oxidase subunit CcoO [K00405]
- U063_0485: Cytochrome c oxidase subunit CcoQ [K00407]
- U063_0486: Cytochrome c oxidase subunit CcoP [K00406]
- U063_0911: Outer membrane protein HefA of the HefABC multidrug efflux [K12340]
- U063_1511: hypothetical protein [K12340]
